One subsystem of GCF_022693565.1 (pascalaldo/bigg_models_data), a genome-scale metabolic model of an organism or community that the file does not name: 9 reactions and 6 genes.
The model file names no subsystems; reactions are grouped by the subsystem or pathway that their identifiers have in BiGG, VMH, KEGG or MetaCyc, so a group may be only a fragment of its pathway.

reaction | equation | compartment | EC | gene rule | PMID
N-Acetylneuraminate pyruvate-lyase | N-Acetyl-D-mannosamine + H2O + Phosphoenolpyruvate <=> N-Acetylneuraminate + Phosphate | cytosol | 2.5.1.56 | - | -
Murein polymerizing transglycosylase | 2 Undecaprenyl-diphospho-N-acetylmuramoyl-(N-acetylglucosamine)-L-ala-D-glu-meso-2,6-diaminopimeloyl-D-ala-D-ala [cytosol] => 2 H+ [cytosol] + Two linked disacharide pentapeptide murein units (uncrosslinked, middle of chain) [periplasm] + 2 Undecaprenyl diphosphate [cytosol] | several | - | CLOINNGCF_022693565_09420 or CLOINNGCF_022693565_11390 or CLOINNGCF_022693565_16750 or CLOINNGCF_022693565_18350 or CLOINNGCF_022693565_19910 or (CLOINNGCF_022693565_11390 and CLOINNGCF_022693565_16750) or (CLOINNGCF_022693565_11390 and CLOINNGCF_022693565_19910) or (CLOINNGCF_022693565_18350 and CLOINNGCF_022693565_19910) | -
Murein crosslinking transpeptidase 1A:(A2pm->D-ala) (periplasm) | Two linked disacharide pentapeptide murein units (uncrosslinked, middle of chain) => D-Alanine + Two disacharide linked murein units, pentapeptide crosslinked tetrapeptide (A2pm->D-ala) (middle of chain) | periplasm | - | CLOINNGCF_022693565_11390 or CLOINNGCF_022693565_18350 | -
Murein D,D-carboxypeptidase (murein5px4p) (periplasm) | H2O + Two disacharide linked murein units, pentapeptide crosslinked tetrapeptide (A2pm->D-ala) (middle of chain) => D-Alanine + Two disacharide linked murein units, tetrapeptide corsslinked tetrapeptide (A2pm->D-ala) (middle of chain) | periplasm | 3.4.16.4 | CLOINNGCF_022693565_01415 | -
Murein D,D-carboxypeptidase (murein5p5p) (periplasm) | H2O + Two linked disacharide pentapeptide murein units (uncrosslinked, middle of chain) => D-Alanine + Two linked disacharide pentapeptide and tetrapeptide murein units (uncrosslinked, middle of chain) | periplasm | 3.4.16.4 | CLOINNGCF_022693565_01415 | -
Murein D,D-carboxypeptidase (murein5p4p) (periplasm) | H2O + Two linked disacharide pentapeptide and tetrapeptide murein units (uncrosslinked, middle of chain) => D-Alanine + Two linked disacharide tetrapeptide murein units (uncrosslinked, middle of chain) | periplasm | 3.4.16.4 | CLOINNGCF_022693565_01415 | -
Murein polymerizing transglycosylase 2 (three linked units) | Two linked disacharide pentapeptide murein units (uncrosslinked, middle of chain) [periplasm] + Undecaprenyl-diphospho-N-acetylmuramoyl-(N-acetylglucosamine)-L-ala-D-glu-meso-2,6-diaminopimeloyl-D-ala-D-ala [cytosol] => H+ [cytosol] + Three linked disacharide pentapeptide murein units (uncrosslinked, middle of chain) [periplasm] + Undecaprenyl diphosphate [cytosol] | several | - | CLOINNGCF_022693565_11390 or CLOINNGCF_022693565_16750 or CLOINNGCF_022693565_18350 or CLOINNGCF_022693565_19910 or (CLOINNGCF_022693565_11390 and CLOINNGCF_022693565_16750) or (CLOINNGCF_022693565_11390 and CLOINNGCF_022693565_19910) or (CLOINNGCF_022693565_18350 and CLOINNGCF_022693565_19910) | -
Murein crosslinking transpeptidase 1A:(A2pm->D-ala) (periplasm) | Three linked disacharide pentapeptide murein units (uncrosslinked, middle of chain) => 2 D-Alanine + Three disacharide linked murein units (pentapeptide crosslinked tetrapeptide (A2pm->D-ala) tetrapeptide corsslinked tetrapeptide (A2pm->D-ala)) (middle of chain) | periplasm | - | CLOINNGCF_022693565_11390 or CLOINNGCF_022693565_18350 | -
Murein D,D-carboxypeptidase (murein5px4px4p) (periplasm) | H2O + Three disacharide linked murein units (pentapeptide crosslinked tetrapeptide (A2pm->D-ala) tetrapeptide corsslinked tetrapeptide (A2pm->D-ala)) (middle of chain) => D-Alanine + Three disacharide linked murein units (tetrapeptide crosslinked tetrapeptide (A2pm->D-ala) & tetrapeptide corsslinked tetrapeptide (A2pm->D-ala)) (middle of chain) | periplasm | 3.4.16.4 | CLOINNGCF_022693565_01415 | -

Genes: CLOINNGCF_022693565_11390, CLOINNGCF_022693565_18350, CLOINNGCF_022693565_01415, CLOINNGCF_022693565_09420, CLOINNGCF_022693565_16750, CLOINNGCF_022693565_19910

Subsystem: Murein Biosynthesis